Pathway: Lipoic acid metabolism - Enterobacter sp. YSU
KEGG pathway enty00785
Organism: Enterobacter sp. YSU (Prokaryotes > Bacteria > Enterobacteria > Enterobacter)
The steps and any description are KEGG's general ones. This genome's genes are matched to them by orthology.
Only part of this genome's gene assignments is listed here.
Class: Metabolism > Metabolism of cofactors and vitamins

## Pyruvate oxidation, pyruvate => acetyl-CoA (module M00307, complete in this genome)
Step 1: Pyruvate + Thiamin diphosphate => 2-(alpha-Hydroxyethyl)thiamine diphosphate. Pyruvate + Thiamin diphosphate <=> 2-(alpha-Hydroxyethyl)thiamine diphosphate + CO2 (R00014, EC 1.2.4.1). Catalysed by pyruvate dehydrogenase E1 component: aceE (H2Z33_04180).
Step 2: 2-(alpha-Hydroxyethyl)thiamine diphosphate + Enzyme N6-(lipoyl)lysine <=> [Dihydrolipoyllysine-residue acetyltransferase] S-acetyldihydrolipoyllysine + Thiamin diphosphate (R03270, EC 1.2.4.1). Catalysed by pyruvate dehydrogenase E1 component: aceE.
Step 3: [Dihydrolipoyllysine-residue acetyltransferase] S-acetyldihydrolipoyllysine => Acetyl-CoA + Enzyme N6-(dihydrolipoyl)lysine. Acetyl-CoA + Enzyme N6-(dihydrolipoyl)lysine <=> CoA + [Dihydrolipoyllysine-residue acetyltransferase] S-acetyldihydrolipoyllysine (R02569, EC 2.3.1.12). Catalysed by pyruvate dehydrogenase E2 component (dihydrolipoyllysine-residue acetyltransferase): aceF (H2Z33_04175).
* Alternative to steps 1-3: Pyruvate => Acetyl-CoA. Pyruvate + CoA + NAD+ <=> Acetyl-CoA + CO2 + NADH + H+ (R00209, EC 1.2.1.104). Catalysed by pyruvate dehydrogenase E1 component: aceE; dihydrolipoyl dehydrogenase: lpdA (H2Z33_04170); pyruvate dehydrogenase E2 component (dihydrolipoyllysine-residue acetyltransferase): aceF. Alternatively: 2 Reduced ferredoxin + Acetyl-CoA + CO2 + 2 H+ <=> 2 Oxidized ferredoxin + Pyruvate + CoA (R01196, EC 1.2.7.1). Catalysed by pyruvate-ferredoxin/flavodoxin oxidoreductase: nifJ (H2Z33_19110). Alternatively: Pyruvate + CoA + Oxidized flavodoxin <=> Acetyl-CoA + CO2 + Reduced flavodoxin (R10866, EC 1.2.8.1). Catalysed by pyruvate-ferredoxin/flavodoxin oxidoreductase: nifJ.
Step 4: Enzyme N6-(dihydrolipoyl)lysine <=> Enzyme N6-(lipoyl)lysine. Enzyme N6-(dihydrolipoyl)lysine + NAD+ <=> Enzyme N6-(lipoyl)lysine + NADH + H+ (R07618, EC 1.8.1.4). Catalysed by dihydrolipoyl dehydrogenase: lpdA.

## Lipoic acid biosynthesis, plants and bacteria, octanoyl-ACP => dihydrolipoyl-E2/H (module M00881, complete in this genome)
Step 1: Octanoyl-[acp] => [Lipoyl-carrier protein E2]-N6-octanoyl-L-lysine. Octanoyl-[acp] + Lipoyl-carrier protein E2 <=> [Lipoyl-carrier protein E2]-N6-octanoyl-L-lysine + Acyl-carrier protein (R12427, EC 2.3.1.181). Catalysed by lipoyl(octanoyl) transferase: lipB (H2Z33_01575).
Step 2: [Lipoyl-carrier protein E2]-N6-octanoyl-L-lysine => Enzyme N6-(dihydrolipoyl)lysine. [Lipoyl-carrier protein E2]-N6-octanoyl-L-lysine + [Fe-S] cluster scaffold protein carrying a [4Fe-4S]2+ cluster + 2 S-Adenosyl-L-methionine + 2 Reduced [2Fe-2S] ferredoxin + 8 H+ <=> Enzyme N6-(dihydrolipoyl)lysine + [Fe-S] cluster scaffold protein + 2 Hydrogen sulfide + 4 Fe2+ + 2 L-Methionine + 2 5'-Deoxyadenosine + 2 Oxidized [2Fe-2S] ferredoxin (R12423, EC 2.8.1.8). Catalysed by lipoyl synthase: lipA (H2Z33_01585).
Step 3: From the substrate of step 1: Octanoyl-[acp] => [Glycine cleavage system H]-N6-octanoyl-L-lysine. Octanoyl-[acp] + Glycine cleavage system H <=> [Glycine cleavage system H]-N6-octanoyl-L-lysine + Acyl-carrier protein (R12428, EC 2.3.1.181). Catalysed by lipoyl(octanoyl) transferase: lipB.
Step 4: [Glycine cleavage system H]-N6-octanoyl-L-lysine => Dihydrolipoylprotein. [Glycine cleavage system H]-N6-octanoyl-L-lysine + [Fe-S] cluster scaffold protein carrying a [4Fe-4S]2+ cluster + 2 S-Adenosyl-L-methionine + 2 Reduced [2Fe-2S] ferredoxin + 8 H+ <=> Dihydrolipoylprotein + [Fe-S] cluster scaffold protein + 2 Hydrogen sulfide + 4 Fe2+ + 2 L-Methionine + 2 5'-Deoxyadenosine + 2 Oxidized [2Fe-2S] ferredoxin (R12424, EC 2.8.1.8). Catalysed by lipoyl synthase: lipA.

## Glycine cleavage system (module M00621, complete in this genome)
Step 1: Glycine + Lipoylprotein <=> [Protein]-S8-aminomethyldihydrolipoyllysine + CO2 (R03425, EC 1.4.4.2). Catalysed by glycine cleavage system P protein (glycine dehydrogenase): gcvP (H2Z33_12870).
Step 2: [Protein]-S8-aminomethyldihydrolipoyllysine + Tetrahydrofolate <=> Dihydrolipoylprotein + 5,10-Methylenetetrahydrofolate + Ammonia (R04125, EC 2.1.2.10). Catalysed by glycine cleavage system T protein (aminomethyltransferase): gcvT (H2Z33_12860).
Step 3: Dihydrolipoylprotein <=> Lipoylprotein. Dihydrolipoylprotein + NAD+ <=> Lipoylprotein + NADH + H+ (R03815, EC 1.8.1.4). Catalysed by dihydrolipoyl dehydrogenase: lpdA.
Step 4: From the substrate of step 2: Glycine + Tetrahydrofolate => Ammonia + 5,10-Methylenetetrahydrofolate. Glycine + Tetrahydrofolate + NAD+ <=> 5,10-Methylenetetrahydrofolate + Ammonia + CO2 + NADH + H+ (R01221, EC 1.4.1.27). Catalysed by glycine cleavage system P protein (glycine dehydrogenase): gcvP; dihydrolipoyl dehydrogenase: lpdA; glycine cleavage system T protein (aminomethyltransferase): gcvT; glycine cleavage system H protein: gcvH (H2Z33_12865).

## Further reactions
* 2-Oxoglutarate + Thiamin diphosphate => 3-Carboxy-1-hydroxypropyl-ThPP. 2-Oxoglutarate + Thiamin diphosphate <=> 3-Carboxy-1-hydroxypropyl-ThPP + CO2 (R00621, EC 1.2.4.2). Catalysed by 2-oxoglutarate dehydrogenase E1 component: sucA (H2Z33_01235).
* 3-Carboxy-1-hydroxypropyl-ThPP + Enzyme N6-(lipoyl)lysine <=> [Dihydrolipoyllysine-residue succinyltransferase] S-succinyldihydrolipoyllysine + Thiamin diphosphate (R03316, EC 1.2.4.2). Catalysed by 2-oxoglutarate dehydrogenase E1 component: sucA.
* [Dihydrolipoyllysine-residue succinyltransferase] S-glutaryldihydrolipoyllysine => Enzyme N6-(dihydrolipoyl)lysine + Glutaryl-CoA. Glutaryl-CoA + Enzyme N6-(dihydrolipoyl)lysine <=> CoA + [Dihydrolipoyllysine-residue succinyltransferase] S-glutaryldihydrolipoyllysine (R02571, EC 2.3.1.61). Catalysed by 2-oxoglutarate dehydrogenase E2 component (dihydrolipoamide succinyltransferase): odhB (H2Z33_01230).
* [Dihydrolipoyllysine-residue succinyltransferase] S-succinyldihydrolipoyllysine => Succinyl-CoA + Enzyme N6-(dihydrolipoyl)lysine. Succinyl-CoA + Enzyme N6-(dihydrolipoyl)lysine <=> CoA + [Dihydrolipoyllysine-residue succinyltransferase] S-succinyldihydrolipoyllysine (R02570, EC 2.3.1.61). Catalysed by 2-oxoglutarate dehydrogenase E2 component (dihydrolipoamide succinyltransferase): odhB.
* (R)-Lipoate => Lipoyl-AMP. ATP + (R)-Lipoate <=> Diphosphate + Lipoyl-AMP (R07770, EC 6.3.1.20). Catalysed by lipoate---protein ligase: lplA (H2Z33_04770).
* Octanoic acid => [Lipoyl-carrier protein E2]-N6-octanoyl-L-lysine. ATP + Octanoic acid + Lipoyl-carrier protein E2 <=> [Lipoyl-carrier protein E2]-N6-octanoyl-L-lysine + AMP + Diphosphate (R12429, EC 6.3.1.20). Catalysed by lipoate---protein ligase: lplA.
* (R)-Lipoate => Lipoylprotein. ATP + (R)-Lipoate + Glycine cleavage system H <=> Lipoylprotein + AMP + Diphosphate (R12433, EC 6.3.1.20). Catalysed by lipoate---protein ligase: lplA.
* Dihydrolipoate => Dihydrolipoyl-AMP. ATP + Dihydrolipoate <=> Dihydrolipoyl-AMP + Diphosphate (R12434). Catalysed by lipoate---protein ligase: lplA.
* (R)-Lipoate => Enzyme N6-(lipoyl)lysine. ATP + (R)-Lipoate + Lipoyl-carrier protein E2 <=> Enzyme N6-(lipoyl)lysine + AMP + Diphosphate (R12449, EC 6.3.1.20). Catalysed by lipoate---protein ligase: lplA.

## Modules complete in this genome
* Glycine cleavage system (M00621)
* Pyruvate oxidation, pyruvate => acetyl-CoA (M00307)
* Lipoic acid biosynthesis, plants and bacteria, octanoyl-ACP => dihydrolipoyl-E2/H (M00881)
